Organism: Saccharomyces cerevisiae S288C
Source: YMDB

Reactions of these enzymes among the pathway's metabolites
1. PA(10:0/14:0) + Hydrogen Ion + Cytidine triphosphate => Pyrophosphate + CDP-DG(10:0/14:0); enzyme: Phosphatidate cytidylyltransferase (CDS1), Phosphatidate cytidylyltransferase, mitochondrial (TAM41)
2. CDP-DG(10:0/14:0) + Glycerol 3-phosphate => PGP(16:0/16:0) + Hydrogen Ion + Cytidine monophosphate; enzyme: CDP-diacylglycerol--glycerol-3-phosphate 3-phosphatidyltransferase (PGS1)
3. PGP(16:0/16:0) + water => phosphate + PG(16:0/16:0); enzyme: Phosphatidylglycerophosphatase GEP4, mitochondrial (GEP4)
4. PG(16:0/16:0) + CDP-DG(16:0/24:1(9Z)) => Cytidine monophosphate + Hydrogen Ion + CL(10:0/14:0/16:0/24:1(9Z)); enzyme: Cardiolipin synthase (CRD1)
5. CL(10:0/14:0/16:0/24:1(9Z)) => 1-MLCL(0:0/10:0/14:0/16:0); enzyme: Cld1p (N1P9W4)
6. 2-MLCL(10:0/14:0/16:0/0:0) => CL(10:0/14:0/16:0/24:1(9Z)); enzyme: Taz1p (N1NWI7)

Proteins
Probable 1-acyl-sn-glycerol-3-phosphate acyltransferase (SLC1, YDL052C, P33333); Glycerol-3-phosphate O-acyltransferase 1 (GPT1, YBL011W, P32784); Glycerol-3-phosphate O-acyltransferase 2 (GPT2, YKR067W, P36148); Lysophospholipid acyltransferase (ALE1, YOR175C, Q08548); CDP-diacylglycerol--glycerol-3-phosphate 3-phosphatidyltransferase (PGS1, YCL004W, P25578); Phosphatidate cytidylyltransferase (CDS1, YBR029C, P38221); Cardiolipin synthase (CRD1, YDL142C, Q07560); Lipase 5 (TGL5, YOR081C, Q12043); Lipase 4 (TGL4, YKR089C, P36165); Phosphatidylglycerophosphatase GEP4, mitochondrial (GEP4, YHR100C, P38812); Taz1p (N1NWI7); Cld1p (N1P9W4); Mitochondrial distribution and morphology protein 35 (MDM35, YKL053C-A, O60200); Mitochondrial distribution and morphology protein 10 (MDM10, YAL010C, P18409); Maintenance of mitochondrial morphology protein 1 (MMM1, YLL006W, P41800); Mitochondrial distribution and morphology protein 34 (MDM34, YGL219C, P53083); Phosphatidate cytidylyltransferase, mitochondrial (TAM41, YGR046W, P53230); Protein UPS1, mitochondrial (UPS1, YLR193C, Q05776); Lysophosphatidic acid:oleoyl-CoA acyltransferase 1 (LOA1, YPR139C, Q06508); Mitochondrial distribution and morphology protein 12 (MDM12, YOL009C, Q92328)

Metabolites
Coenzyme A; Glycerol 3-phosphate; Pyrophosphate; LPA(16:0/0:0); Cytidine triphosphate; Palmityl-CoA; Dihydroxyacetone phosphate; Cytidine monophosphate; NADPH; NADP; hexadec-2-enoyl-CoA; palmitoyl-CoA; hydron; water; phosphate; PA(16:0/16:1(9Z)); CL(10:0/14:0/16:0/24:1(9Z)); 1-MLCL(0:0/10:0/14:0/16:0); 2-MLCL(10:0/14:0/16:0/0:0); CDP-DG(10:0/14:0); CDP-DG(16:0/24:1(9Z)); PA(10:0/14:0); PGP(16:0/16:0); PG(16:0/16:0); Glycerone phosphate

Pathway: Cardiolipin Biosynthesis CL(10:0/14:0/16:0/24:1(9Z)) (PW004091)